One subsystem of M_barkeri_iAF692 (ankueken/network_reduction_by_balanced_complexes), a genome-scale metabolic model of an organism or community that the file does not name: 55 reactions.
The model file names no subsystems; reactions are grouped by the subsystem or pathway that their identifiers have in BiGG, VMH, KEGG or MetaCyc, so a group may be only a fragment of its pathway.

reaction | equation | compartment | EC | gene rule | PMID
H+-exporting ATPase | ATP C10H12N5O13P3 [cytosol] + H2O [cytosol] + H+ [cytosol] → ADP C10H12N5O10P2 [cytosol] + 2 H+ [extra organism] + Phosphate [cytosol] | several | 3.6.3.6 | - | -
CBIabc | ATP C10H12N5O13P3 [cytosol] + Cobinamide [extra organism] + H2O [cytosol] → ADP C10H12N5O10P2 [cytosol] + Cobinamide [cytosol] + H+ [cytosol] + Phosphate [cytosol] | several | 3.6.3.33 | - | -
CBL1HBIabc | ATP C10H12N5O13P3 [cytosol] + Cob(I)alamin-HBI [extra organism] + H2O [cytosol] → ADP C10H12N5O10P2 [cytosol] + Cob(I)alamin-HBI [cytosol] + H+ [cytosol] + Phosphate [cytosol] | several | - | - | -
Na+/K+ Exchanging ATPase | ATP C10H12N5O13P3 [cytosol] + H2O [cytosol] + Potassium [extra organism] + Sodium [cytosol] → ADP C10H12N5O10P2 [cytosol] + H+ [cytosol] + Potassium [cytosol] + Sodium [extra organism] + Phosphate [cytosol] | several | 3.6.3.9 | - | -
Phosphate transport via ABC system | ATP C10H12N5O13P3 [cytosol] + H2O [cytosol] + Phosphate [extra organism] → ADP C10H12N5O10P2 [cytosol] + H+ [cytosol] + 2 Phosphate [cytosol] | several | 3.6.3.27 | - | -
Pyrophosphate energized proton pump | H2O [cytosol] + Diphosphate [cytosol] → H+ [extra organism] + 2 Phosphate [cytosol] | several | 3.6.1.1 | - | -
L-proline transport via ABC system | ATP C10H12N5O13P3 [cytosol] + H2O [cytosol] + L-Proline [extra organism] → ADP C10H12N5O10P2 [cytosol] + H+ [cytosol] + Phosphate [cytosol] + L-Proline [cytosol] | several | - | - | -
Riboflavin transport in via proton symport | H+ [extra organism] + Riboflavin C17H20N4O6 [extra organism] → H+ [cytosol] + Riboflavin C17H20N4O6 [cytosol] | several | - | - | -
Thiosulfate transport via ABC system | ATP C10H12N5O13P3 [cytosol] + H2O [cytosol] + Thiosulfate [extra organism] → ADP C10H12N5O10P2 [cytosol] + H+ [cytosol] + Phosphate [cytosol] + Thiosulfate [cytosol] | several | 3.6.3.25 | - | -
4-Aminobenzoate transport via symport | 4-Aminobenzoate [extra organism] + H+ [extra organism] → 4-Aminobenzoate [cytosol] + H+ [cytosol] | several | - | - | -
4-Aminobenzoate transport via symport | 4-Aminobenzoate [cytosol] + H+ [cytosol] → 4-Aminobenzoate [extra organism] + H+ [extra organism] | several | - | - | -
ACTNt2r | actn_R [extra organism] + H+ [extra organism] → actn_R [cytosol] + H+ [cytosol] | several | - | - | -
ACTNt2r | actn_R [cytosol] + H+ [cytosol] → actn_R [extra organism] + H+ [extra organism] | several | - | - | -
ALACt2r | alac_S [extra organism] + H+ [extra organism] → alac_S [cytosol] + H+ [cytosol] | several | - | - | -
ALACt2r | alac_S [cytosol] + H+ [cytosol] → alac_S [extra organism] + H+ [extra organism] | several | - | - | -
Cadmium transport out via ABC system | ATP C10H12N5O13P3 [cytosol] + Cadmium [cytosol] + H2O [cytosol] → ADP C10H12N5O10P2 [cytosol] + Cadmium [extra organism] + H+ [cytosol] + Phosphate [cytosol] | several | 3.6.3.3, 3.6.3.46 | - | -
CD2abc2 | ATP C10H12N5O13P3 [cytosol] + Cadmium [extra organism] + H2O [cytosol] → ADP C10H12N5O10P2 [cytosol] + Cadmium [cytosol] + H+ [cytosol] + Phosphate [cytosol] | several | 3.6.3.46 | - | -
Cobalt (Co+2) transport via diffusion (extracellular to cytoplasm) | Co2+ [cytosol] → Co2+ [extra organism] | several | - | - | -
Cobalt (Co+2) transport via diffusion (extracellular to cytoplasm) | Co2+ [extra organism] → Co2+ [cytosol] | several | - | - | -
Copper transport via ABC system | ATP C10H12N5O13P3 [cytosol] + Copper [extra organism] + H2O [cytosol] → ADP C10H12N5O10P2 [cytosol] + Copper [cytosol] + H+ [cytosol] + Phosphate [cytosol] | several | 3.6.3.4 | - | -
Copper export via ATPase | ATP C10H12N5O13P3 [cytosol] + Copper [cytosol] + H2O [cytosol] → ADP C10H12N5O10P2 [cytosol] + Copper [extra organism] + H+ [cytosol] + Phosphate [cytosol] | several | 3.6.3, 3.6.3.4 | - | -
DMAt | Dimethylamine [extra organism] + H+ [extra organism] → Dimethylamine [cytosol] + H+ [cytosol] | several | - | - | -
DMAt | Dimethylamine [cytosol] + H+ [cytosol] → Dimethylamine [extra organism] + H+ [extra organism] | several | - | - | -
Folate transport via proton simport | Folate [extra organism] + H+ [extra organism] → Folate [cytosol] + H+ [cytosol] | several | - | - | -
Folate transport via proton simport | Folate [cytosol] + H+ [cytosol] → Folate [extra organism] + H+ [extra organism] | several | - | - | -
L glutamate transport via proton symport  reversible | L-Glutamate [extra organism] + H+ [extra organism] → L-Glutamate [cytosol] + H+ [cytosol] | several | - | - | -
L glutamate transport via proton symport  reversible | L-Glutamate [cytosol] + H+ [cytosol] → L-Glutamate [extra organism] + H+ [extra organism] | several | - | - | -
Hydrogen transport | Hydrogen [cytosol] → Hydrogen [extra organism] | several | - | - | -
Hydrogen transport | Hydrogen [extra organism] → Hydrogen [cytosol] | several | - | - | -
Ydroxyphenylacetate transport in via proton symporter | 4-Hydroxyphenylacetate [extra organism] + H+ [extra organism] → 4-Hydroxyphenylacetate [cytosol] + H+ [cytosol] | several | - | - | -
Ydroxyphenylacetate transport in via proton symporter | 4-Hydroxyphenylacetate [cytosol] + H+ [cytosol] → 4-Hydroxyphenylacetate [extra organism] + H+ [extra organism] | several | - | - | -
L isoleucine reversible transport via proton symport | H+ [extra organism] + L-Isoleucine [extra organism] → H+ [cytosol] + L-Isoleucine [cytosol] | several | - | - | -
L isoleucine reversible transport via proton symport | H+ [cytosol] + L-Isoleucine [cytosol] → H+ [extra organism] + L-Isoleucine [extra organism] | several | - | - | -
IND3ACt2r | H+ [cytosol] + Indole 3 acetate C10H8NO2 [cytosol] → H+ [extra organism] + Indole 3 acetate C10H8NO2 [extra organism] | several | - | - | -
IND3ACt2r | H+ [extra organism] + Indole 3 acetate C10H8NO2 [extra organism] → H+ [cytosol] + Indole 3 acetate C10H8NO2 [cytosol] | several | - | - | -
L leucine reversible transport via proton symport | H+ [extra organism] + L-Leucine [extra organism] → H+ [cytosol] + L-Leucine [cytosol] | several | - | - | -
L leucine reversible transport via proton symport | H+ [cytosol] + L-Leucine [cytosol] → H+ [extra organism] + L-Leucine [extra organism] | several | - | - | -
L lysine transport out via proton antiport reversible | H+ [extra organism] + L-Lysine [cytosol] → H+ [cytosol] + L-Lysine [extra organism] | several | - | - | -
L lysine transport out via proton antiport reversible | H+ [cytosol] + L-Lysine [extra organism] → H+ [extra organism] + L-Lysine [cytosol] | several | - | - | -
Magnesium transport via ABC system | ATP C10H12N5O13P3 [cytosol] + H2O [cytosol] + Magnesium [extra organism] → ADP C10H12N5O10P2 [cytosol] + H+ [cytosol] + Magnesium [cytosol] + Phosphate [cytosol] | several | 3.6.3.2 | - | -
Magnesium transport in/out via permease (no H+) | Magnesium [cytosol] → Magnesium [extra organism] | several | - | - | -
Magnesium transport in/out via permease (no H+) | Magnesium [extra organism] → Magnesium [cytosol] | several | - | - | -
MMAt | H+ [extra organism] + Methylamine [extra organism] → H+ [cytosol] + Methylamine [cytosol] | several | - | - | -
MMAt | H+ [cytosol] + Methylamine [cytosol] → H+ [extra organism] + Methylamine [extra organism] | several | - | - | -
Nickel transport via ABC system | ATP C10H12N5O13P3 [cytosol] + H2O [cytosol] + Nickel [extra organism] → ADP C10H12N5O10P2 [cytosol] + H+ [cytosol] + Nickel [cytosol] + Phosphate [cytosol] | several | 3.6.3.24 | - | -
Nickel transport in/out via permease(noH+) | Nickel [cytosol] → Nickel [extra organism] | several | - | - | -
Nickel transport in/out via permease(noH+) | Nickel [extra organism] → Nickel [cytosol] | several | - | - | -
PACt2r | H+ [extra organism] + Phenylacetic acid [extra organism] → H+ [cytosol] + Phenylacetic acid [cytosol] | several | - | - | -
PACt2r | H+ [cytosol] + Phenylacetic acid [cytosol] → H+ [extra organism] + Phenylacetic acid [extra organism] | several | - | - | -
SO3t | H+ [extra organism] + Sulfite [extra organism] → H+ [cytosol] + Sulfite [cytosol] | several | - | - | -
SO3t | H+ [cytosol] + Sulfite [cytosol] → H+ [extra organism] + Sulfite [extra organism] | several | - | - | -
TMAt2 | H+ [extra organism] + Trimethylamine [extra organism] → H+ [cytosol] + Trimethylamine [cytosol] | several | - | - | -
TMAt2 | H+ [cytosol] + Trimethylamine [cytosol] → H+ [extra organism] + Trimethylamine [extra organism] | several | - | - | -
L valine reversible transport via proton symport | H+ [extra organism] + L-Valine [extra organism] → H+ [cytosol] + L-Valine [cytosol] | several | - | - | -
L valine reversible transport via proton symport | H+ [cytosol] + L-Valine [cytosol] → H+ [extra organism] + L-Valine [extra organism] | several | - | - | -

Subsystem: Transport